SRR9274918.asm1 (Gibbons-Lab/2021_microbiome_course_data): Mannan Metabolism
Organism: an organism or community that the file does not name
4 reactions and 1 gene.
The model file names no subsystems; reactions are grouped by the subsystem or pathway that their identifiers have in BiGG, VMH, KEGG or MetaCyc, so a group may be only a fragment of its pathway.

- Galactomannan(n=4 repeat units mannose, alpha-1,4 man) + 3 H2O -> D-Galactose + 3 D-Mannose in the cytosol. Hydrolysis of galactomannan, encoded by k141_35_16. MetaNetX MNXR99988.
- Galactomannan(n=6 repeat units mannose, alpha-1,4 man) + 5 H2O -> 2 D-Galactose + 4 D-Mannose in the cytosol. Hydrolysis of galactomannan, encoded by k141_35_16. MetaNetX MNXR99990.
- H2O + Mannotriose (beta-1,4) -> D-Mannose + Mannobiose (beta-1,4) in the cytosol. Mannase, no gene assigned. MetaNetX MNXR101387.
- H2O + Mannobiose (beta-1,4) -> 2 D-Mannose in the cytosol. Mannase, no gene assigned. MetaNetX MNXR101386.